Arginine biosynthesis - Bacillus cereus AH820
KEGG pathway bcu00220
Organism: Bacillus cereus AH820 (Prokaryotes > Bacteria > Bacilli > Bacillus)
Derived from the reference map by orthology, which does not show that the pathway is active here.
Class: Metabolism > Amino acid metabolism

[Ornithine biosynthesis, glutamate => ornithine (module M00028, complete in this genome)]
(1) L-Glutamate => N-Acetyl-L-glutamate. Acetyl-CoA + L-Glutamate <=> CoA + N-Acetyl-L-glutamate (R00259, EC 2.3.1.1). Catalysed by amino-acid N-acetyltransferase: BCAH820_0926; glutamate N-acetyltransferase / amino-acid N-acetyltransferase: argJ (BCAH820_4155).
(2) N-Acetyl-L-glutamate => N-Acetyl-L-glutamate 5-phosphate. ATP + N-Acetyl-L-glutamate <=> ADP + N-Acetyl-L-glutamate 5-phosphate (R02649, EC 2.7.2.8). Catalysed by acetylglutamate kinase: argB (BCAH820_4154).
(3) N-Acetyl-L-glutamate 5-phosphate => N-Acetyl-L-glutamate 5-semialdehyde. N-Acetyl-L-glutamate 5-semialdehyde + Orthophosphate + NADP+ <=> N-Acetyl-L-glutamate 5-phosphate + NADPH + H+ (R03443, EC 1.2.1.38). Catalysed by N-acetyl-gamma-glutamyl-phosphate reductase: argC (BCAH820_4156).
(4) N-Acetyl-L-glutamate 5-semialdehyde => N-Acetylornithine. N-Acetylornithine + 2-Oxoglutarate <=> N-Acetyl-L-glutamate 5-semialdehyde + L-Glutamate (R02283, EC 2.6.1.11). Catalysed by acetylornithine/N-succinyldiaminopimelate aminotransferase: BCAH820_3023, argD (BCAH820_4153).
(5) N-Acetylornithine => L-Ornithine. N-Acetylornithine + H2O <=> Acetate + L-Ornithine (R00669, EC 3.5.1.16). Catalysed by acetylornithine deacetylase: BCAH820_2322. Alternatively: N-Acetylornithine + L-Glutamate <=> L-Ornithine + N-Acetyl-L-glutamate (R02282, EC 2.3.1.35). Catalysed by glutamate N-acetyltransferase / amino-acid N-acetyltransferase: argJ.

[Arginine biosynthesis, ornithine => arginine (module M00844, complete in this genome)]
(1) Carbamoyl phosphate + L-Ornithine => L-Citrulline. Carbamoyl phosphate + L-Ornithine <=> Orthophosphate + L-Citrulline (R01398, EC 2.1.3.3). Catalysed by ornithine carbamoyltransferase: argF1 (BCAH820_0408), argF2 (BCAH820_4152).
(2) L-Citrulline + L-Aspartate => N-(L-Arginino)succinate. ATP + L-Citrulline + L-Aspartate <=> AMP + Diphosphate + N-(L-Arginino)succinate (R01954, EC 6.3.4.5). Catalysed by argininosuccinate synthase: argG (BCAH820_4748).
(3) N-(L-Arginino)succinate => L-Arginine + Fumarate. N-(L-Arginino)succinate <=> Fumarate + L-Arginine (R01086, EC 4.3.2.1). Catalysed by argininosuccinate lyase: argH1 (BCAH820_3557), argH2 (BCAH820_4747).

[Ornithine-ammonia cycle (module M00978, partly present)]
(1) Ammonia => L-Glutamine. ATP + L-Glutamate + Ammonia <=> ADP + Orthophosphate + L-Glutamine (R00253, EC 6.3.1.2). Catalysed by glutamine synthetase: glnA (BCAH820_3713).
(2) L-Glutamine => Carbamoyl phosphate. 2 ATP + L-Glutamine + HCO3- + H2O <=> 2 ADP + Orthophosphate + L-Glutamate + Carbamoyl phosphate (R00575, EC 6.3.5.5). Catalysed by carbamoyl-phosphate synthase large subunit: carB (BCAH820_3900); carbamoyl-phosphate synthase small subunit: BCAH820_3901.
(3) Carbamoyl phosphate => L-Citrulline. Reaction R01398 (argF1, argF2), as in step 1 of module M00844.
(4) L-Citrulline => N-(L-Arginino)succinate. Reaction R01954 (argG), as in step 2 of module M00844.
(5) N-(L-Arginino)succinate => L-Arginine. Reaction R01086 (argH1, argH2), as in step 3 of module M00844.
(6) L-Arginine => CO2 + Ammonia. Reaction R13308. No gene is listed for this step.

[Further reactions]
- N-Acetyl-L-citrulline => L-Citrulline. N-Acetyl-L-citrulline + H2O <=> Acetate + L-Citrulline (R09107, EC 3.5.1.16). Catalysed by acetylornithine deacetylase: BCAH820_2322.
- L-Arginine => L-Ornithine + Urea. L-Arginine + H2O <=> L-Ornithine + Urea (R00551, EC 3.5.3.1). Catalysed by arginase: rocF (BCAH820_0177).
- L-Glutamate <=> Ammonia. L-Glutamate + NAD+ + H2O <=> 2-Oxoglutarate + Ammonia + NADH + H+ (R00243, EC 1.4.1.2). Catalysed by glutamate dehydrogenase: gudB (BCAH820_1585).
- Ammonia <=> Carbamoyl phosphate. ATP + Ammonia + HCO3- <=> ADP + Carbamoyl phosphate + H2O (R00150, EC 2.7.2.2). Catalysed by carbamate kinase: arcC (BCAH820_0410).
- L-Arginine <=> L-Citrulline. L-Arginine + H2O <=> L-Citrulline + Ammonia (R00552, EC 3.5.3.6). Catalysed by arginine deiminase: arcA (BCAH820_0407).
- L-Arginine <=> L-Citrulline. 2 L-Arginine + 3 Reduced flavodoxin + 4 Oxygen <=> 2 L-Citrulline + 2 Nitric oxide + 3 Oxidized flavodoxin + 4 H2O (R11711, EC 1.14.14.47). Catalysed by nitric-oxide synthase, bacterial: BCAH820_5540.
- L-Glutamine => Ammonia. L-Glutamine + H2O <=> L-Glutamate + Ammonia (R00256, EC 3.5.1.2, 6.3.5.5). Catalysed by glutaminase: glsA1 (BCAH820_0480), glsA2 (BCAH820_3164); carbamoyl-phosphate synthase large subunit: carB; carbamoyl-phosphate synthase small subunit: BCAH820_3901; phosphoribosylformylglycinamidine synthase subunit PurQ / glutaminase: purQ (BCAH820_0325).
- 2-Oxoglutarate => L-Glutamate. L-Aspartate + 2-Oxoglutarate <=> Oxaloacetate + L-Glutamate (R00355, EC 2.6.1.1). Catalysed by aspartate aminotransferase: aspB (BCAH820_1639).

[Modules complete in this genome]
- Ornithine biosynthesis, glutamate => ornithine (M00028)
- Arginine biosynthesis, ornithine => arginine (M00844)
